A KEGG organism pathway
Organism: Weissella hellenica (Prokaryotes > Bacteria > Bacilli > Weissella)
The steps and any description are KEGG's general ones. This genome's genes are matched to them by orthology.

Reaction sequence 1:
1) Glycerone phosphate <=> D-Glyceraldehyde 3-phosphate. D-Glyceraldehyde 3-phosphate <=> Glycerone phosphate (R01015, EC 5.3.1.1). Catalysed by triosephosphate isomerase (TIM): EFA59_02265, EFA59_07485.
2) D-Glyceraldehyde 3-phosphate <=> 3-Phospho-D-glyceroyl phosphate. D-Glyceraldehyde 3-phosphate + Orthophosphate + NAD+ <=> 3-Phospho-D-glyceroyl phosphate + NADH + H+ (R01061, EC 1.2.1.12). Catalysed by glyceraldehyde 3-phosphate dehydrogenase (phosphorylating): gap (EFA59_02785).
3) 3-Phospho-D-glyceroyl phosphate <=> 3-Phospho-D-glycerate. ATP + 3-Phospho-D-glycerate <=> ADP + 3-Phospho-D-glyceroyl phosphate (R01512, EC 2.7.2.3). Catalysed by phosphoglycerate kinase: EFA59_02790.
4) 3-Phospho-D-glycerate <=> 2-Phospho-D-glycerate. 2-Phospho-D-glycerate <=> 3-Phospho-D-glycerate (R01518, EC 5.4.2.11). Catalysed by 2,3-bisphosphoglycerate-dependent phosphoglycerate mutase: EFA59_01520, EFA59_04195.
5) 2-Phospho-D-glycerate <=> Phosphoenolpyruvate. 2-Phospho-D-glycerate <=> Phosphoenolpyruvate + H2O (R00658, EC 4.2.1.11). Catalysed by enolase 1/2/3: EFA59_02275.
6) Phosphoenolpyruvate => Pyruvate. ATP + Pyruvate <=> ADP + Phosphoenolpyruvate (R00200, EC 2.7.1.40). Catalysed by pyruvate kinase: pyk (EFA59_06435).

Reaction sequence 2:
1) beta-D-Glucose 6-phosphate => D-Glucono-1,5-lactone 6-phosphate. beta-D-Glucose 6-phosphate + NADP+ <=> D-Glucono-1,5-lactone 6-phosphate + NADPH + H+ (R02736, EC 1.1.1.363, 1.1.1.49). Catalysed by glucose-6-phosphate 1-dehydrogenase: EFA59_01225. Alternatively: beta-D-Glucose 6-phosphate + NAD+ <=> D-Glucono-1,5-lactone 6-phosphate + NADH + H+ (R10907, EC 1.1.1.363). Catalysed by glucose-6-phosphate 1-dehydrogenase: EFA59_01225.
2) D-Glucono-1,5-lactone 6-phosphate => 6-Phospho-D-gluconate. D-Glucono-1,5-lactone 6-phosphate + H2O <=> 6-Phospho-D-gluconate (R02035, EC 3.1.1.31). Catalysed by 6-phosphogluconolactonase: EFA59_05695.
3) 6-Phospho-D-gluconate => D-Ribulose 5-phosphate. 6-Phospho-D-gluconate + NADP+ <=> D-Ribulose 5-phosphate + CO2 + NADPH + H+ (R01528, EC 1.1.1.44). Catalysed by 6-phosphogluconate dehydrogenase: gnd (EFA59_00815), gndA (EFA59_01190). Alternatively: 6-Phospho-D-gluconate + NAD+ <=> D-Ribulose 5-phosphate + CO2 + NADH + H+ (R10221, EC 1.1.1.343). Catalysed by 6-phosphogluconate dehydrogenase: gnd, gndA.

Reaction sequence 3:
1) D-Fructose 6-phosphate <=> D-arabino-Hex-3-ulose 6-phosphate. D-arabino-Hex-3-ulose 6-phosphate <=> D-Fructose 6-phosphate (R05339, EC 5.3.1.27). Catalysed by 6-phospho-3-hexuloisomerase: EFA59_09470.
2) D-arabino-Hex-3-ulose 6-phosphate <=> D-Ribulose 5-phosphate. D-Ribulose 5-phosphate + Formaldehyde <=> D-arabino-Hex-3-ulose 6-phosphate (R05338, EC 4.1.2.43). Catalysed by 3-hexulose-6-phosphate synthase: EFA59_09465.
3) D-Ribulose 5-phosphate <=> D-Ribose 5-phosphate. D-Ribose 5-phosphate <=> D-Ribulose 5-phosphate (R01056, EC 5.3.1.6). Catalysed by ribose 5-phosphate isomerase A: rpiA (EFA59_03010), rpiA (EFA59_08585).

Reaction sequence 4:
1) L-Serine => O-Acetyl-L-serine. L-Serine + Acetyl-CoA <=> O-Acetyl-L-serine + CoA (R00586, EC 2.3.1.30). Catalysed by serine O-acetyltransferase: EFA59_01960, EFA59_03550.
2) O-Acetyl-L-serine + Hydrogen sulfide => L-Cysteine. O-Acetyl-L-serine + Hydrogen sulfide <=> L-Cysteine + Acetate (R00897, EC 2.5.1.47). Catalysed by cysteine synthase: EFA59_01955.

Reaction sequence 5:
1) Acetyl-CoA <=> Acetyl phosphate. Acetyl-CoA + Orthophosphate <=> CoA + Acetyl phosphate (R00230, EC 2.3.1.8). Catalysed by phosphate acetyltransferase: pta (EFA59_02315).
2) Acetyl phosphate <=> Acetate. ATP + Acetate <=> ADP + Acetyl phosphate (R00315, EC 2.7.2.1). Catalysed by acetate kinase: EFA59_06280.

Reaction sequence 6 (genes listed for only part of it):
1) alpha-D-Glucose => alpha-D-Glucose 6-phosphate. ATP + alpha-D-Glucose <=> ADP + alpha-D-Glucose 6-phosphate (R01786, EC 2.7.1.2). Catalysed by glucokinase: EFA59_07135.
2) alpha-D-Glucose 6-phosphate <=> D-Fructose 6-phosphate (R13199, EC 5.3.1.9). Catalysed by glucose-6-phosphate isomerase: EFA59_02090, EFA59_09475.
3) D-Fructose 6-phosphate => D-Fructose 1,6-bisphosphate. Reaction R00756 or R05805. No gene is listed for this step.
4) D-Fructose 1,6-bisphosphate <=> Glycerone phosphate + D-Glyceraldehyde 3-phosphate (R01068, EC 4.1.2.13). Catalysed by fructose-bisphosphate aldolase, class II: EFA59_01080.
5) Glycerone phosphate <=> D-Glyceraldehyde 3-phosphate. Reaction R01015 (EFA59_02265, EFA59_07485), as in step 1 of reaction sequence 1.
6) D-Glyceraldehyde 3-phosphate <=> 3-Phospho-D-glyceroyl phosphate. Reaction R01061 (gap), as in step 2 of reaction sequence 1.
7) 3-Phospho-D-glyceroyl phosphate <=> 3-Phospho-D-glycerate. Reaction R01512 (EFA59_02790), as in step 3 of reaction sequence 1.
8) 3-Phospho-D-glycerate <=> 2-Phospho-D-glycerate. Reaction R01518 (EFA59_01520, EFA59_04195), as in step 4 of reaction sequence 1.
9) 2-Phospho-D-glycerate <=> Phosphoenolpyruvate. Reaction R00658 (EFA59_02275), as in step 5 of reaction sequence 1.
10) Phosphoenolpyruvate => Pyruvate. Reaction R00200 (pyk), as in step 6 of reaction sequence 1.

Reaction sequence 7 (genes listed for only part of it):
1) CO2 + D-Ribulose 1,5-bisphosphate => 3-Phospho-D-glycerate. Reaction R00024. No gene is listed for this step.
2) 3-Phospho-D-glycerate <=> 3-Phospho-D-glyceroyl phosphate. Reaction R01512 (EFA59_02790), as in step 3 of reaction sequence 1.
3) 3-Phospho-D-glyceroyl phosphate <=> D-Glyceraldehyde 3-phosphate. Reaction R01061 (gap), as in step 2 of reaction sequence 1.
4) D-Glyceraldehyde 3-phosphate <=> Glycerone phosphate. Reaction R01015 (EFA59_02265, EFA59_07485), as in step 1 of reaction sequence 1.
5) D-Glyceraldehyde 3-phosphate + Glycerone phosphate <=> D-Fructose 1,6-bisphosphate. Reaction R01068 (EFA59_01080), as in step 4 of reaction sequence 6.
6) D-Fructose 1,6-bisphosphate => D-Fructose 6-phosphate. Reaction R00762. No gene is listed for this step.
7) D-Fructose 6-phosphate + D-Glyceraldehyde 3-phosphate <=> D-Erythrose 4-phosphate + D-Xylulose 5-phosphate. Reaction R01067. No gene is listed for this step.
8) D-Erythrose 4-phosphate + Glycerone phosphate => Sedoheptulose 1,7-bisphosphate. Sedoheptulose 1,7-bisphosphate <=> Glycerone phosphate + D-Erythrose 4-phosphate (R01829, EC 4.1.2.13). Catalysed by fructose-bisphosphate aldolase, class II: EFA59_01080.
9) From the product of step 7: D-Erythrose 4-phosphate + D-Fructose 6-phosphate <=> Sedoheptulose 7-phosphate + D-Glyceraldehyde 3-phosphate. Reaction R08575. No gene is listed for this step.
10) From the product of step 8: Sedoheptulose 1,7-bisphosphate => Sedoheptulose 7-phosphate. Reaction R01845. No gene is listed for this step.
11) Sedoheptulose 7-phosphate + D-Glyceraldehyde 3-phosphate <=> D-Ribose 5-phosphate + D-Xylulose 5-phosphate. Reaction R01641. No gene is listed for this step.
12) D-Ribose 5-phosphate <=> D-Ribulose 5-phosphate. Reaction R01056 (rpiA), as in step 3 of reaction sequence 3.
13) From the product of step 11: D-Xylulose 5-phosphate <=> D-Ribulose 5-phosphate. D-Ribulose 5-phosphate <=> D-Xylulose 5-phosphate (R01529, EC 5.1.3.1). Catalysed by ribulose-phosphate 3-epimerase: EFA59_06245.
14) D-Ribulose 5-phosphate => D-Ribulose 1,5-bisphosphate. Reaction R01523. No gene is listed for this step.

Further reactions:
  Acetyl-CoA => Malonyl-CoA. ATP + Acetyl-CoA + HCO3- <=> ADP + Orthophosphate + Malonyl-CoA (R00742, EC 6.4.1.2). Catalysed by acetyl-CoA carboxylase, biotin carboxylase subunit: accC (EFA59_02995); acetyl-CoA carboxylase carboxyl transferase subunit alpha: EFA59_03005; acetyl-CoA carboxylase carboxyl transferase subunit beta: accD (EFA59_03000); acetyl-CoA carboxylase biotin carboxyl carrier protein: EFA59_02985.
  Pyruvate => Oxaloacetate. ATP + Pyruvate + HCO3- <=> ADP + Orthophosphate + Oxaloacetate (R00344, EC 6.4.1.1). Catalysed by pyruvate carboxylase: EFA59_04040.
  Hydrogen peroxide => Oxygen. 2 Hydrogen peroxide <=> Oxygen + 2 H2O (R00009, EC 1.11.1.6). Catalysed by catalase: EFA59_01585.
  Glycine => L-Serine. 5,10-Methylenetetrahydrofolate + Glycine + H2O <=> Tetrahydrofolate + L-Serine (R00945, EC 2.1.2.1). Catalysed by glycine hydroxymethyltransferase: EFA59_08190.
  Hydroxypyruvate => D-Glycerate. D-Glycerate + NAD+ <=> Hydroxypyruvate + NADH + H+ (R01388, EC 1.1.1.29). Catalysed by glycerate dehydrogenase: EFA59_04155.
  Glycine => Ammonia. Glycine + Tetrahydrofolate + NAD+ <=> 5,10-Methylenetetrahydrofolate + Ammonia + CO2 + NADH + H+ (R01221, EC 1.4.1.27). Catalysed by dihydrolipoyl dehydrogenase: lpdA (EFA59_05125).
  (S)-Malate <=> Pyruvate. (S)-Malate + NAD+ <=> Pyruvate + CO2 + NADH + H+ (R00214, EC 1.1.1.38). Catalysed by malate dehydrogenase (oxaloacetate-decarboxylating): EFA59_02895.
  Formate + Tetrahydrofolate => 10-Formyltetrahydrofolate. Tetrahydrofolate + Formate + ATP <=> ADP + Orthophosphate + 10-Formyltetrahydrofolate (R00943, EC 6.3.4.3). Catalysed by formate--tetrahydrofolate ligase: EFA59_06450.
  10-Formyltetrahydrofolate => 5,10-Methenyltetrahydrofolate. 5,10-Methenyltetrahydrofolate + H2O <=> 10-Formyltetrahydrofolate + H+ (R01655, EC 3.5.4.9). Catalysed by methylenetetrahydrofolate dehydrogenase (NADP+) / methenyltetrahydrofolate cyclohydrolase: EFA59_06795.
  5,10-Methenyltetrahydrofolate => 5,10-Methylenetetrahydrofolate. 5,10-Methylenetetrahydrofolate + NADP+ <=> 5,10-Methenyltetrahydrofolate + NADPH (R01220, EC 1.5.1.5). Catalysed by methylenetetrahydrofolate dehydrogenase (NADP+) / methenyltetrahydrofolate cyclohydrolase: EFA59_06795.
  2-Dehydro-3-deoxy-6-phospho-D-gluconate <=> D-Glyceraldehyde 3-phosphate + Pyruvate (R05605, EC 4.1.2.14). Catalysed by 2-dehydro-3-deoxyphosphogluconate aldolase / (4S)-4-hydroxy-2-oxoglutarate aldolase: EFA59_07510.
  Dihydrolipoylprotein => Lipoylprotein. Dihydrolipoylprotein + NAD+ <=> Lipoylprotein + NADH + H+ (R03815, EC 1.8.1.4). Catalysed by dihydrolipoyl dehydrogenase: lpdA.
  D-Ribose 5-phosphate <=> 5-Phospho-alpha-D-ribose 1-diphosphate. ATP + D-Ribose 5-phosphate <=> AMP + 5-Phospho-alpha-D-ribose 1-diphosphate (R01049, EC 2.7.6.1). Catalysed by ribose-phosphate pyrophosphokinase: EFA59_01245, prs (EFA59_03205).
  Pyruvate => Acetyl-CoA. Pyruvate + CoA + NAD+ <=> Acetyl-CoA + CO2 + NADH + H+ (R00209, EC 1.2.1.104). Catalysed by pyruvate dehydrogenase E1 component subunit alpha: EFA59_05140; pyruvate dehydrogenase E1 component subunit beta: EFA59_05135; dihydrolipoyl dehydrogenase: lpdA; pyruvate dehydrogenase E2 component (dihydrolipoyllysine-residue acetyltransferase): EFA59_05130.
  (S)-3-Hydroxybutanoyl-CoA <=> Acetoacetyl-CoA. (S)-3-Hydroxybutanoyl-CoA + NADP+ <=> Acetoacetyl-CoA + NADPH + H+ (R01976, EC 1.1.1.157). Catalysed by 3-hydroxybutyryl-CoA dehydrogenase: EFA59_00970.
  2-Oxoglutarate => Succinyl-CoA. 2-Oxoglutarate + CoA + NAD+ <=> Succinyl-CoA + CO2 + NADH + H+ (R08549, EC 1.2.1.105). Catalysed by dihydrolipoyl dehydrogenase: lpdA.
  alpha-D-Glucose 6-phosphate <=> beta-D-Fructose 6-phosphate (R02740, EC 5.3.1.9). Catalysed by glucose-6-phosphate isomerase: EFA59_02090, EFA59_09475.
  D-Gluconic acid => 6-Phospho-D-gluconate. ATP + D-Gluconic acid <=> ADP + 6-Phospho-D-gluconate (R01737, EC 2.7.1.12). Catalysed by gluconokinase: gntK (EFA59_03365).

This pathway is Carbon metabolism - Weissella hellenica.
KEGG pathway whe01200
Class: Pathway map

Modules complete in this genome:
  Cysteine biosynthesis, serine => cysteine (M00021)
  Glycolysis, core module involving three-carbon compounds (M00002)
  PRPP biosynthesis, ribose-5P => PRPP (M00005)
  Pentose phosphate pathway, oxidative phase, glucose-6P => ribulose-5P (M00006)
  Phosphate acetyltransferase-acetate kinase pathway, acetyl-CoA => acetate (M00579)
  Pentose phosphate pathway, archaea, fructose-6P => ribose-5P (M00580)
  Pyruvate oxidation, pyruvate => acetyl-CoA (M00307)
